One subsystem of AGORA2 Enterococcus saccharolyticus ATCC 43076, a genome-scale metabolic model of Enterococcus saccharolyticus ATCC 43076, version 2.01: 29 reactions and 39 genes.

- 5-Aminopentanoate + Lipoate <-> dihydrolipoate + H+ + D-proline in the cytosol. 5-Aminopentanoate:lipoate oxidoreductase (cyclizing) (EC 1.4.1.12, 1.21.4.1), encoded by WP_016175513.1.
- 5-Deoxyadenosine + H2O -> 5-deoxyribose + Adenine in the cytosol. 5-deoxyadenosine nuclosidase, no gene assigned.
- N-acetyl-L-glutamate(2-) + ATP -> N-acetyl-L-gamma-glutamyl phosphate(3-) + ADP in the cytosol. acetylglutamate kinase (EC 2.7.2.8), encoded by 1139996.4.2021_19_1.peg.
- N(2)-acetyl-L-ornithine + 2-Oxoglutarate <-> 2-acetamido-5-oxopentanoate + L-glutamate in the cytosol. acetylornithine transaminase (EC 2.6.1.11), encoded by 1139996.4.2022_7.peg.
- ATP + L-glutamate -> ADP + L-Glutamate 5-phosphate in the cytosol. glutamate 5-kinase (EC 2.7.2.11), encoded by 1139996.4.333.peg.
- L-Glutamate 5-phosphate + H+ + NADPH <-> L-Glutamate 5-semialdehyde + NADP+ + phosphate in the cytosol. Glutamate-5-semialdehyde dehydrogenase, reversible (EC 1.2.1.41), encoded by 1139996.4.334.peg.
- 4-Guanidinobutanamide + H2O -> 4-Guanidinobutanoate + Ammonium in the cytosol. amidase (EC 3.5.1.4), encoded by I572_RS12935 or I572_RS11055.
- 4-Guanidinobutanoate + H2O <-> 4-Aminobutanoate + Urea in the cytosol. 4-Guanidinobutanoate amidinohydrolase, encoded by I572_RS08880.
- 4-Aminobutanoate + L-arginine <-> 4-Guanidinobutanoate + Ornithine in the cytosol. L-Arginine:glycine amidinotransferase, encoded by I572_RS03245.
- Ornithine -> Ammonium + L-proline in the cytosol. ornithine cyclodeaminase (EC 4.3.1.12), encoded by 1139996.4.1114.peg.
- NADP+ + L-proline <-> 1-Pyrroline-5-carboxylate + 2 H+ + NADPH in the cytosol. L-ProlineNADP+ 5-oxidoreductase (EC 1.5.1.2), encoded by WP_016173836.1 or I572_RS00055 or WP_016176380.1 or WP_016174025.1 or I572_RS02960 or I572_RS02015.
- NAD+ + L-proline -> 1-Pyrroline-5-carboxylate + 2 H+ + NADH in the cytosol. L-ProlineNAD+ 5-Oxidoreductase (EC 1.5.1.2, 1.5.99.8), encoded by I572_RS02015 or I572_RS02960 or WP_016176380.1 or I572_RS00055 or WP_016174025.1 or WP_016173836.1.
- H2O + 2-Phenylacetamide -> Ammonium + phenylacetate in the cytosol. amidase (EC 3.5.1.4), encoded by I572_RS11055 or I572_RS12935.
- Acetamide + H2O -> Acetate + Ammonium in the cytosol. amidase (EC 3.5.1.4), encoded by I572_RS11055 or I572_RS12935.
- Acrylamide + H2O -> acrylate + Ammonium in the cytosol. amidase (EC 3.5.1.4), encoded by I572_RS11055 or I572_RS12935.
- L-arginine + H2O -> L-citrulline + Ammonium in the cytosol. Arginine deiminase (EC 3.5.3.6), encoded by I572_RS01225 or I572_RS01225.
- L-arginine + H+ -> agmatinium(2+) + CO2 in the cytosol. arginine decarboxylase (EC 4.1.1.19), encoded by I572_RS02160.
- agmatinium(2+) + H2O -> Putrescine + Urea in the cytosol. agmatinase (EC 3.5.3.11), encoded by I572_RS02170 or WP_016173867.1.
- Putrescine + Spermidine <-> trimethylenediaminium + Homospermidine in the cytosol. Spermidine:putrescine 4-aminobutyltransferase, encoded by I572_RS05020.
- 2 Putrescine <-> Homospermidine + Ammonium in the cytosol. Putrescine:putrescine 4-aminobutyltransferase (ammonia-forming), encoded by I572_RS05020.
- ATP + CO2 + Ammonium <-> ADP + Carbamoyl phosphate + 2 H+ in the cytosol. Carbamate kinase (EC 2.7.2.2), encoded by WP_016175865.1 or I572_RS12260.
- N(2)-acetyl-L-ornithine + Carbamoyl phosphate -> N-Acetyl-L-citrulline + phosphate in the cytosol. N-acetylornithine carbamoyltransferase (EC 2.1.3.9), encoded by WP_016175044.1 or I572_RS08055.
- 2-Oxoglutarate + erythro-4-hydroxy-L-glutamate(1-) -> 4-hydroxy-2-oxoglutarate(2-) + L-glutamate in the cytosol. L-Erythro-4-Hydroxyglutamate:2-Oxoglutarate Aminotransferase (EC 2.6.1.1), encoded by I572_RS00475 or I572_RS06505 or WP_016174726.1 or WP_016175223.1 or I572_RS08475 or I572_RS08960 or I572_RS06910 or I572_RS08465.
- 4-hydroxy-2-oxoglutarate(2-) <-> glyoxylate + Pyruvate in the cytosol. 2-dehydro-3-deoxy-phosphogluconate aldolase (EC 4.1.2.14), encoded by (I572_RS09905 and I572_RS09905) or I572_RS09905.
- gamma-glutamyl-gamma-butyraldehyde + H2O + NADP+ <-> gamma-glutamyl-gamma aminobutyric acid + 2 H+ + NADPH in the cytosol. gamma-glutamyl-gamma aminobutyric acid dehydrogenase (EC 1.2.1.-), encoded by WP_016175870.1 or I572_RS12285.
- gamma-glutamyl-gamma-butyraldehyde + H2O + NAD+ <-> gamma-glutamyl-gamma aminobutyric acid + 2 H+ + NADH in the cytosol. Gamma-glutamyl-gamma aminobutyric acid dehydrogenase, NAD (EC 1.2.1.-), encoded by I572_RS12285 or WP_016175870.1.
- Glutathionylspermidine + H2O -> Reduced glutathione + Spermidine in the cytosol. Glutathionylspermidine amidase (EC 3.5.1.78), encoded by WP_016175206.1.
- 5-Methylthioadenosine + H2O -> 5-Methylthio-D-ribose + Adenine in the cytosol. methylthioadenosine nucleosidase (EC 3.2.2.16), encoded by (I572_RS02450 or I572_RS03630) and (I572_RS02450 or I572_RS03630).
- 2 H2O + 2 H+ + N2-Succinyl-L-arginine -> CO2 + 2 Ammonium + N2-Succinyl-L-ornithine in the cytosol. Succinylarginine dihydrolase (EC 2.6.1.69), encoded by I572_RS01225.

Subsystem: Arginine and proline metabolism